# Cardiolipin Biosynthesis CL(i-14:0/i-14:0/20:0/a-25:0) (PW594058)

Organism: Bos taurus
Category: Metabolic
Propagated by homology from PW402185

## Description
Cardiolipin (CL) is an important component of the inner mitochondrial membrane where it constitutes about 20% of the total lipid composition. It is essential for the optimal function of numerous enzymes that are involved in mitochondrial energy metabolism (Wikipedia). Cardiolipin biosynthesis occurs mainly in the mitochondria, but there also exists an alternative synthesis route for CDP-diacylglycerol that takes place in the endoplasmic reticulum. This second route may supplement this pathway. All membrane-localized enzymes are coloured dark green in the image. First, dihydroxyacetone phosphate (or glycerone phosphate) from glycolysis is used by the cytosolic enzyme glycerol-3-phosphate dehydrogenase [NAD(+)] to synthesize sn-glycerol 3-phosphate. Second, the mitochondrial outer membrane enzyme glycerol-3-phosphate acyltransferase esterifies an acyl-group to the sn-1 position of sn-glycerol 3-phosphate to form 1-acyl-sn-glycerol 3-phosphate (lysophosphatidic acid or LPA). Third, the enzyme 1-acyl-sn-glycerol-3-phosphate acyltransferase converts LPA into phosphatidic acid (PA or 1,2-diacyl-sn-glycerol 3-phosphate) by esterifying an acyl-group to the sn-2 position of the glycerol backbone. PA is then transferred to the inner mitochondrial membrane to continue cardiolipin synthesis. Fourth, magnesium-dependent phosphatidate cytidylyltransferase catalyzes the conversion of PA into CDP-diacylglycerol. Fifth, CDP-diacylglycerol--glycerol-3-phosphate 3-phosphatidyltransferase synthesizes phosphatidylglycerophosphate (PGP). Sixth, phosphatidylglycerophosphatase and protein-tyrosine phosphatase dephosphorylates PGP to form phosphatidylglycerol (PG). Last, cardiolipin synthase catalyzes the synthesis of cardiolipin by transferring a phosphatidyl group from a second CDP-diacylglycerol to PG. It requires a divalent metal cation cofactor.

## Proteins
Glycerol-3-phosphate dehydrogenase [NAD(+)], cytoplasmic (GPD1, Q5EA88); Glycerol-3-phosphate dehydrogenase [NAD(+)], cytoplasmic (GPD1, Q2HJE6); Phosphatidate cytidylyltransferase 2 (CDS2, A0JNC1); CDP-diacylglycerol--glycerol-3-phosphate 3-phosphatidyltransferase, mitochondrial (PGS1, Q2KJ28); Glycerol-3-phosphate acyltransferase; 1-Acyl-sn-glycerol-3-phosphate acyltransferase epsilon; Phosphatidylglycerophosphatase and protein-tyrosine phosphatase 1; Cardiolipin synthase

## Genes in the diagram
GPAM, AGPAT4, PTPMT1, CRLS1

## Metabolites
CDP-DG(i-14:0/i-14:0); Coenzyme A; Cytidine monophosphate; Cytidine triphosphate; Dihydroxyacetone phosphate; Glycerol 3-phosphate; Hydrogen Ion; Isotetradecanoyl-CoA; LysoPA(i-14:0/0:0); NAD; NADH; PA(i-14:0/i-14:0); PG(16:0/16:0); PGP(i-14:0/i-14:0); Phosphate; Pyrophosphate; Water

## Reactions among these elements
1. Dihydroxyacetone phosphate + NADH => Glycerol 3-phosphate + NAD; catalysed by Glycerol-3-phosphate dehydrogenase [NAD(+)], cytoplasmic (GPD1)
2. Isotetradecanoyl-CoA + Glycerol 3-phosphate => Coenzyme A + LysoPA(i-14:0/0:0); catalysed by Glycerol-3-phosphate acyltransferase
3. LysoPA(i-14:0/0:0) + Isotetradecanoyl-CoA => PA(i-14:0/i-14:0) + Coenzyme A; catalysed by 1-Acyl-sn-glycerol-3-phosphate acyltransferase epsilon
4. Cytidine triphosphate + PA(i-14:0/i-14:0) => Pyrophosphate + CDP-DG(i-14:0/i-14:0); catalysed by Phosphatidate cytidylyltransferase 2
5. CDP-DG(i-14:0/i-14:0) + Glycerol 3-phosphate => PGP(i-14:0/i-14:0) + Cytidine monophosphate; catalysed by CDP-diacylglycerol--glycerol-3-phosphate 3-phosphatidyltransferase, mitochondrial